Sulfur metabolism in Corynebacterium ulcerans FRC58
Subsystem of 1408268.58 (emmamglass/Bacterial_Pathogens_GENRE_Database), a genome-scale metabolic model of Corynebacterium ulcerans FRC58. It holds 3 reactions and 8 genes.
The model file names no subsystems; reactions are grouped by the subsystem or pathway that their identifiers have in BiGG, VMH, KEGG or MetaCyc, so a group may be only a fragment of its pathway.
Gene identifiers with a prefix, such as cuq:Cul210931_1222, appear to be sequence matches in KEGG and can belong to other species.

reaction | equation | compartment | EC | gene rule | PMID
alkanesulfonate, reduced-FMN:oxygen oxidoreductase | Alkanesulfonate + FMNH2 + O2 ⇌ FMN + Sulfite + RCHO + H2O | cytosol | 1.14.14.5 | cuq:Cul210931_1222 or cul:CULC22_01346 | -
thiosulfate:cyanide sulfurtranserase | HCN + H2S2O3 ⇌ Thiocyanate + H+ + Sulfite | cytosol | 2.8.1.1 | cuz:Cul05146_0568 or cuq:Cul210931_0060 or bri:FDF13_08965 or cul:CULC22_02100 | -
3'-Phospho-5'-Adenylyl Sulfate 3'-Phosphohydrolase | 3-phosphoadenylylsulfate + H2O → Phosphate + APS | cytosol | 3.1.3.7 | cuq:Cul210931_1343 or cue:CULC0102_0787 | -